Azoarcus sp. EbN1 SEED model (ModelSEED/ProjectNotebooks): Histidine Biosynthesis
Organism: Aromatoleum aromaticum EbN1
9 reactions and 10 genes.

reaction | equation | compartment | EC | gene rule | PMID
5-Amino-2-oxopentanoate:2-oxoglutarate aminotransferase | 2-Oxoglutarate + L-histidinol-phosphate <-> L-Glutamate + imidazole acetol-phosphate | cytosol | 2.6.1.9 | peg.2010 | -
L-Histidinol-phosphate phosphohydrolase | H2O + L-histidinol-phosphate -> Phosphate + H+ + L-Histidinol | cytosol | 3.1.3.15 | peg.2105 | -
L-Histidinol:NAD+ oxidoreductase | NAD + L-Histidinol <-> NADH + H+ + L-Histidinal | cytosol | 1.1.1.23 | peg.2011 | -
L-Histidinal:NAD+ oxidoreductase | H2O + NAD + L-Histidinal <-> NADH + 2 H+ + L-Histidine | cytosol | 1.1.1.23 | peg.2011 | -
1-(5-Phospho-D-ribosyl)-ATP:pyrophosphate phosphoribosyl-transferase | ATP + PRPP -> PPi + Phosphoribosyl-ATP | cytosol | 2.4.2.17 | peg.1978 and peg.2083 | -
Phosphoribosyl-ATP pyrophosphohydrolase | H2O + Phosphoribosyl-ATP -> PPi + Phosphoribosyl-AMP | cytosol | 3.6.1.31 | peg.2004 and peg.2005 | -
1-(5-phospho-D-ribosyl)-AMP 1,6-hydrolase | H2O + Phosphoribosyl-AMP <-> phosphoribosylformiminoaicar-phosphate | cytosol | 3.5.4.19 | peg.2004 and peg.2005 | -
Imidazole-glycerol-3-phosphate synthase | L-Glutamine + phosphoribulosylformimino-AICAR-phosphate -> L-Glutamate + H+ + D-erythro-imidazol-glycerol-phosphate + AICAR | cytosol | 2.4.2.- | peg.2006 and peg.2008 | -
D-erythro-1-(Imidazol-4-yl)glycerol 3-phosphate hydro-lyase | D-erythro-imidazol-glycerol-phosphate -> H2O + imidazole acetol-phosphate | cytosol | 4.2.1.19 | peg.2009 | -

Genes: peg.2010, peg.2105, peg.2011, peg.1978, peg.2083, peg.2004, peg.2005, peg.2009, peg.2006, peg.2008